Inorganic Ion Transport and Metabolism in Escherichia coli M8 (genome 1392854.3)
Subsystem of BiGGr 1392854_3, a genome-scale metabolic model of Escherichia coli M8 (genome 1392854.3). It holds 68 reactions and 68 genes.
The model file names no subsystems; reactions are grouped by the subsystem or pathway that their identifiers have in BiGG, VMH, KEGG or MetaCyc, so a group may be only a fragment of its pathway.

1. sulfate transport via ABC system (periplasm), EC 3.6.3.25
   ATP(4-) [cytosol] + H2O [cytosol] + sulfate [periplasm] → ADP(3-) [cytosol] + hydron [cytosol] + phosphate [cytosol] + sulfate [cytosol]
   Genes: (MCKOFHNF_02721 and MCKOFHNF_02722 and MCKOFHNF_02720 and MCKOFHNF_02723) or (MCKOFHNF_00891 and MCKOFHNF_00892 and MCKOFHNF_00890) or (MCKOFHNF_02720 and MCKOFHNF_02721 and MCKOFHNF_02722 and MCKOFHNF_04383)

2. nitrite transport in via proton symport, reversible (periplasm)
   hydron [periplasm] + nitrite [periplasm] ⇌ hydron [cytosol] + nitrite [cytosol]
   Genes: MCKOFHNF_01461 or MCKOFHNF_03808

3. chloride transport out via proton antiport (2:1) (periplasm)
   2 chloride [periplasm] + hydron [cytosol] → 2 chloride [cytosol] + hydron [periplasm]
   Genes: MCKOFHNF_00152

4. potassium transport in via proton symport (periplasm)
   hydron [periplasm] + potassium(1+) [periplasm] → hydron [cytosol] + potassium(1+) [cytosol]
   Genes: (MCKOFHNF_04309 and MCKOFHNF_01528 and MCKOFHNF_03743) or MCKOFHNF_01485 or MCKOFHNF_04207

5. selenate glutathione reductase
   4 glutathionate(1-) + 2 hydron + selenite(2-) → selenodiglutathione(2-) + glutathione disulfide(2-) + 3 H2O  (cytosol)

6. selenate glutathione reductase II
   selenodiglutathione(2-) + hydron + NADPH(4-) → glutathioselenol(1-) + glutathionate(1-) + NADP(3-)  (cytosol)

7. selenate glutathione reductase III
   glutathioselenol(1-) + NADPH(4-) → glutathionate(1-) + NADP(3-) + selanide  (cytosol)

8. arsenate reductase, EC 1.20.4.1
   arsenate(3-) + 2 glutathionate(1-) → arsenite(3-) + glutathione disulfide(2-) + H2O  (cytosol)
   Genes: MCKOFHNF_02789

9. magnesium (Mg+2) transport in/out via proton antiport (periplasm)
   2 hydron [cytosol] + magnesium(2+) [periplasm] ⇌ 2 hydron [periplasm] + magnesium(2+) [cytosol]

10. aerobactin secretion (to periplasm)
   aerobactinate(3-) [cytosol] + hydron [periplasm] → aerobactinate(3-) [periplasm] + hydron [cytosol]

11. enterochelin transport (secretion periplasm)
   enterobactin [periplasm] + hydron [periplasm] → enterobactin [extracellular space] + hydron [cytosol]
   Genes: MCKOFHNF_03494

12. ferroxidase, EC 1.16.3.1
   4 iron(2+) + 4 hydron + dioxygen → 4 iron(3+) + 2 H2O  (periplasm)
   Genes: MCKOFHNF_00119 or MCKOFHNF_03777

13. iron (III) transport via ABC system (periplasm to cytoplasm), EC 3.6.3.30
   ATP(4-) [cytosol] + iron(3+) [periplasm] + H2O [cytosol] → ADP(3-) [cytosol] + iron(3+) [cytosol] + hydron [cytosol] + phosphate [cytosol]

14. cadmium (Cd+2) transport out via proton antiport (periplasm)
   cadmium(2+) [cytosol] + hydron [periplasm] → cadmium(2+) [periplasm] + hydron [cytosol]
   Genes: MCKOFHNF_04380 or MCKOFHNF_00879

15. cadmium (+2) transport in via permease (no H+)
   cadmium(2+) [periplasm] → cadmium(2+) [cytosol]
   Genes: MCKOFHNF_03498

16. Cadmium (Cd+2) ABC transporter (periplasm), EC 3.6.3.3, 3.6.3.46
   ATP(4-) [cytosol] + cadmium(2+) [cytosol] + H2O [cytosol] → ADP(3-) [cytosol] + cadmium(2+) [periplasm] + hydron [cytosol] + phosphate [cytosol]
   Genes: MCKOFHNF_03914

17. iron (II) transport in via proton symport (periplasm)
   iron(2+) [periplasm] + hydron [periplasm] → iron(2+) [cytosol] + hydron [cytosol]
   Genes: MCKOFHNF_02689

18. iron (Fe+2) transport out via proton antiport (periplasm)
   iron(2+) [cytosol] + hydron [periplasm] → iron(2+) [periplasm] + hydron [cytosol]
   Genes: MCKOFHNF_04380

19. iron (II) transport via ABC system (periplasm)
   ATP(4-) [cytosol] + iron(2+) [periplasm] + H2O [cytosol] → ADP(3-) [cytosol] + iron(2+) [cytosol] + hydron [cytosol] + phosphate [cytosol]
   Genes: MCKOFHNF_03851

20. iron (+2) transport in via permease (no H+)
   iron(2+) [periplasm] → iron(2+) [cytosol]
   Genes: MCKOFHNF_03498

21. sodium proton antiporter (H:NA is 1.5) (periplasm)
   3 hydron [periplasm] + 2 sodium(1+) [cytosol] → 3 hydron [cytosol] + 2 sodium(1+) [periplasm]
   Genes: MCKOFHNF_01362

22. calcium / sodium antiporter (1:1)
   calcium(2+) [cytosol] + sodium(1+) [periplasm] ⇌ calcium(2+) [periplasm] + sodium(1+) [cytosol]
   Genes: MCKOFHNF_03657

23. sodium proton antiporter (H:NA is 2) (periplasm)
   2 hydron [periplasm] + sodium(1+) [cytosol] → 2 hydron [cytosol] + sodium(1+) [periplasm]
   Genes: MCKOFHNF_00016

24. sodium transport out via proton antiport (cytoplasm to periplasm)
   hydron [periplasm] + sodium(1+) [cytosol] → hydron [cytosol] + sodium(1+) [periplasm]
   Genes: MCKOFHNF_00974 or MCKOFHNF_01453

25. zinc (Zn+2) transport out via proton antiport (periplasm)
   hydron [periplasm] + zinc(2+) [cytosol] → hydron [cytosol] + zinc(2+) [periplasm]
   Genes: MCKOFHNF_04380 or MCKOFHNF_00879

26. zinc (Zn+2) transport via ABC system (periplasm), EC 3.6.3.5
   ATP(4-) [cytosol] + H2O [cytosol] + zinc(2+) [periplasm] → ADP(3-) [cytosol] + hydron [cytosol] + phosphate [cytosol] + zinc(2+) [cytosol]
   Genes: MCKOFHNF_02108 and MCKOFHNF_02107 and MCKOFHNF_02106

27. Zinc (Zn+2) ABC transporter, efflux (periplasm), EC 3.6.3.5
   ATP(4-) [cytosol] + H2O [cytosol] + zinc(2+) [cytosol] → ADP(3-) [cytosol] + hydron [cytosol] + phosphate [cytosol] + zinc(2+) [periplasm]
   Genes: MCKOFHNF_03914

28. zinc transport in via permease (no H+)
   zinc(2+) [periplasm] → zinc(2+) [cytosol]
   Genes: MCKOFHNF_03498

29. potassium transport out via proton antiport (periplasm)
   hydron [periplasm] + potassium(1+) [cytosol] → hydron [cytosol] + potassium(1+) [periplasm]
   Genes: MCKOFHNF_03791 or MCKOFHNF_00048 or MCKOFHNF_01453 or MCKOFHNF_00974

30. Potassium ABC transporter (periplasm), EC 3.6.3.10, 3.6.3.12
   ATP(4-) [cytosol] + H2O [cytosol] + potassium(1+) [periplasm] → ADP(3-) [cytosol] + hydron [cytosol] + potassium(1+) [cytosol] + phosphate [cytosol]
   Genes: MCKOFHNF_00827 and MCKOFHNF_00826 and MCKOFHNF_00825

31. mercury (Hg+2) transport out via proton antiport (periplasm)
   hydron [periplasm] + mercury(2+) [cytosol] → hydron [cytosol] + mercury(2+) [periplasm]
   Genes: MCKOFHNF_04380

32. sulfate transport in via proton symport (periplasm to cytoplasm)
   hydron [periplasm] + sulfate [periplasm] → hydron [cytosol] + sulfate [cytosol]
   Genes: MCKOFHNF_02712

33. Cuprous Oxidase (Cu+1), EC 1.16.3
   4 copper(1+) + 4 hydron + dioxygen → 4 copper(2+) + 2 H2O  (periplasm)
   Genes: MCKOFHNF_00119

34. copper transport in via permease (no H+)
   copper(2+) [periplasm] → copper(2+) [cytosol]
   Genes: MCKOFHNF_03498

35. Copper (Cu+2) ABC transporter (periplasm), EC 3.6.3, 3.6.3.4
   ATP(4-) [cytosol] + copper(2+) [cytosol] + H2O [cytosol] → ADP(3-) [cytosol] + copper(2+) [periplasm] + hydron [cytosol] + phosphate [cytosol]
   Genes: MCKOFHNF_03914

36. cobalt (Co+2) transport out via proton antiport (periplasm)
   cobalt(2+) [cytosol] + hydron [periplasm] → cobalt(2+) [periplasm] + hydron [cytosol]
   Genes: MCKOFHNF_00879 or MCKOFHNF_04380

37. cobalt transport in via permease (no H+)
   cobalt(2+) [periplasm] → cobalt(2+) [cytosol]
   Genes: MCKOFHNF_03498 or MCKOFHNF_04277

38. Cobalt (Co+2) ABC transporter (periplasm)
   ATP(4-) [cytosol] + cobalt(2+) [cytosol] + H2O [cytosol] → ADP(3-) [cytosol] + cobalt(2+) [periplasm] + hydron [cytosol] + phosphate [cytosol]
   Genes: MCKOFHNF_03914

39. calcium (Ca+2) transport out via proton antiport (periplasm)
   calcium(2+) [cytosol] + hydron [periplasm] → calcium(2+) [periplasm] + hydron [cytosol]
   Genes: MCKOFHNF_01453

40. nickle (Ni+2) transport out via proton antiport (periplasm)
   hydron [periplasm] + nickel(2+) [cytosol] → hydron [cytosol] + nickel(2+) [periplasm]
   Genes: MCKOFHNF_04380 or MCKOFHNF_00879

41. nickel transport via ABC system (uptake, periplasm), EC 3.6.3.24
   ATP(4-) [cytosol] + H2O [cytosol] + nickel(2+) [periplasm] → ADP(3-) [cytosol] + hydron [cytosol] + nickel(2+) [cytosol] + phosphate [cytosol]
   Genes: (MCKOFHNF_03925 and MCKOFHNF_03921 and MCKOFHNF_03924 and MCKOFHNF_03922 and MCKOFHNF_03923) or MCKOFHNF_04785

42. Nickle (Ni+2) ABC transporter (periplasm), EC 3.6.3.24
   ATP(4-) [cytosol] + H2O [cytosol] + nickel(2+) [cytosol] → ADP(3-) [cytosol] + hydron [cytosol] + nickel(2+) [periplasm] + phosphate [cytosol]
   Genes: MCKOFHNF_03914

43. nickel (+2) transport in via permease (no H+)
   nickel(2+) [periplasm] → nickel(2+) [cytosol]
   Genes: MCKOFHNF_04277

44. manganese (Mn+2) transport out via proton antiport (periplasm)
   hydron [periplasm] + manganese(2+) [cytosol] → hydron [cytosol] + manganese(2+) [periplasm]
   Genes: MCKOFHNF_04380 or MCKOFHNF_00879

45. manganese transport in via permease (no H+)
   manganese(2+) [periplasm] → manganese(2+) [cytosol]
   Genes: MCKOFHNF_03498

46. phosphate reversible transport via symport (periplasm)
   hydron [periplasm] + phosphate [periplasm] → hydron [cytosol] + phosphate [cytosol]
   Genes: MCKOFHNF_03936 or MCKOFHNF_03443

47. nitrate transport in via nitrite antiport (periplasm)
   nitrite [cytosol] + nitrate [periplasm] → nitrite [periplasm] + nitrate [cytosol]
   Genes: MCKOFHNF_01461 or MCKOFHNF_01674

48. Enterochelin Esterase, EC 3.1.1
   enterobactin + 3 H2O → 3 N-(2,3-dihydroxybenzoyl)-L-serinate + 3 hydron  (cytosol)
   Genes: MCKOFHNF_00716

49. Copper (Cu +1) ABC transporter (periplasm), EC 3.6.3.54
   ATP(4-) [cytosol] + copper(1+) [cytosol] + H2O [cytosol] → ADP(3-) [cytosol] + copper(1+) [periplasm] + hydron [cytosol] + phosphate [cytosol]
   Genes: MCKOFHNF_00575

50. Mercury (Hg+2) ABC transporter (periplasm)
   ATP(4-) [cytosol] + H2O [cytosol] + mercury(2+) [cytosol] → ADP(3-) [cytosol] + hydron [cytosol] + mercury(2+) [periplasm] + phosphate [cytosol]
   Genes: MCKOFHNF_03914

51. silver transport out via proton antiport
   silver(1+) [cytosol] + hydron [extracellular space] → silver(1+) [extracellular space] + hydron [cytosol]
   Genes: MCKOFHNF_00702 and MCKOFHNF_00704 and MCKOFHNF_00703 and MCKOFHNF_00705

52. ammonia reversible transport (periplasm)
   ammonium [periplasm] ⇌ ammonium [cytosol]
   Genes: MCKOFHNF_00543

53. phosphate transport via ABC system (uptake, periplasm), EC 3.6.3.27
   ATP(4-) [cytosol] + H2O [cytosol] + phosphate [periplasm] → ADP(3-) [cytosol] + hydron [cytosol] + 2 phosphate [cytosol]
   Genes: MCKOFHNF_04181 and MCKOFHNF_04183 and MCKOFHNF_04184 and MCKOFHNF_04182

54. tungstate transport via ABC system (periplasm), EC 3.6.3.55
   ATP(4-) [cytosol] + H2O [cytosol] + tungstate [periplasm] → ADP(3-) [cytosol] + hydron [cytosol] + phosphate [cytosol] + tungstate [cytosol]
   Genes: MCKOFHNF_00891 and MCKOFHNF_00892 and MCKOFHNF_00890

55. molybdate transport via ABC system (periplasm), EC 3.6.3.29
   ATP(4-) [cytosol] + H2O [cytosol] + molybdate [periplasm] → ADP(3-) [cytosol] + hydron [cytosol] + molybdate [cytosol] + phosphate [cytosol]
   Genes: (MCKOFHNF_00891 and MCKOFHNF_00892 and MCKOFHNF_00890) or (MCKOFHNF_02720 and MCKOFHNF_02721 and MCKOFHNF_02722 and MCKOFHNF_04383) or (MCKOFHNF_02723 and MCKOFHNF_02720 and MCKOFHNF_02721 and MCKOFHNF_02722)

56. Magnesium (Mg+2) ABC transporter (ubtake, periplasm), EC 3.6.3.2
   ATP(4-) [cytosol] + H2O [cytosol] + magnesium(2+) [periplasm] → ADP(3-) [cytosol] + hydron [cytosol] + magnesium(2+) [cytosol] + phosphate [cytosol]
   Genes: MCKOFHNF_04785

57. magnesium (+2) transport in via diffusion
   magnesium(2+) [periplasm] → magnesium(2+) [cytosol]
   Genes: MCKOFHNF_04277

58. selenatenate transport via ABC system (periplasm)
   ATP(4-) [cytosol] + H2O [cytosol] + selenate [periplasm] → ADP(3-) [cytosol] + hydron [cytosol] + phosphate [cytosol] + selenate [cytosol]
   Genes: (MCKOFHNF_02721 and MCKOFHNF_02720 and MCKOFHNF_02723 and MCKOFHNF_02722) or (MCKOFHNF_02721 and MCKOFHNF_02720 and MCKOFHNF_04383 and MCKOFHNF_02722)

59. selenate reductase
   menaquinol-8 + selenate → H2O + menaquinone-8 + selenite(2-)  (cytosol)
   Genes: MCKOFHNF_01770 and MCKOFHNF_01771 and MCKOFHNF_01769 and MCKOFHNF_01768

60. chloride ion transport in via diffusion (periplasm)
   chloride [periplasm] → chloride [cytosol]
   Genes: MCKOFHNF_01773

61. phosphate export via facillated diffusion (periplasm)
   phosphate [cytosol] → phosphate [periplasm]
   Genes: MCKOFHNF_04493

62. aminoalkylphosphonate N-acetyltransferase
   acetyl-CoA(4-) + (aminomethyl)phosphonate(1-) → (acetamidomethyl)phosphonate(1-) + coenzyme A(4-)  (cytosol)
   Genes: MCKOFHNF_04629

63. selenite ABC transporter (periplasm)
   ATP(4-) [cytosol] + H2O [cytosol] + selenite(2-) [periplasm] → ADP(3-) [cytosol] + hydron [cytosol] + phosphate [cytosol] + selenite(2-) [cytosol]
   Genes: (MCKOFHNF_02721 and MCKOFHNF_02720 and MCKOFHNF_02723 and MCKOFHNF_02722) or (MCKOFHNF_02721 and MCKOFHNF_02720 and MCKOFHNF_04383 and MCKOFHNF_02722)

64. o2 transport via diffusion (periplasm)
   dioxygen [periplasm] ⇌ dioxygen [cytosol]
   Genes: none (spontaneous)

65. Hydrogen sulfide oxidation
   hydrogen sulfide + 2 dioxygen → 2 hydron + sulfate  (cytosol)

66. NO transport (diffusion)
   nitric oxide [periplasm] ⇌ nitric oxide [cytosol]
   Genes: none (spontaneous)

67. nitrious oxide transport (diffusion)
   dinitrogen oxide [periplasm] ⇌ dinitrogen oxide [cytosol]
   Genes: none (spontaneous)

68. SO2 transport via diffusion (periplasm)
   sulfur dioxide [periplasm] ⇌ sulfur dioxide [cytosol]
   Genes: none (spontaneous)

Genes: MCKOFHNF_02721, MCKOFHNF_02722, MCKOFHNF_02720, MCKOFHNF_02723, MCKOFHNF_00891, MCKOFHNF_00892, MCKOFHNF_00890, MCKOFHNF_04383, MCKOFHNF_04309, MCKOFHNF_01528, MCKOFHNF_03743, MCKOFHNF_01485, MCKOFHNF_04207, MCKOFHNF_03851, MCKOFHNF_00716, MCKOFHNF_03494, MCKOFHNF_00575, MCKOFHNF_03914, MCKOFHNF_00119, MCKOFHNF_03777, MCKOFHNF_00702, MCKOFHNF_00704, MCKOFHNF_00703, MCKOFHNF_00705, MCKOFHNF_04380, MCKOFHNF_00879, MCKOFHNF_02108, MCKOFHNF_02107, MCKOFHNF_02106, MCKOFHNF_02689, MCKOFHNF_00827, MCKOFHNF_00826, MCKOFHNF_00825, MCKOFHNF_01362, MCKOFHNF_00016, MCKOFHNF_00543, MCKOFHNF_01461, MCKOFHNF_03808, MCKOFHNF_01674, MCKOFHNF_04181, MCKOFHNF_04183, MCKOFHNF_04184, MCKOFHNF_04182, MCKOFHNF_03925, MCKOFHNF_03921, MCKOFHNF_03924, MCKOFHNF_03922, MCKOFHNF_03923, MCKOFHNF_04785, MCKOFHNF_02789, MCKOFHNF_03791, MCKOFHNF_00048, MCKOFHNF_01453, MCKOFHNF_00974, MCKOFHNF_02712, MCKOFHNF_03498, MCKOFHNF_04277, MCKOFHNF_03657, MCKOFHNF_00152, MCKOFHNF_01770, MCKOFHNF_01771, MCKOFHNF_01769, MCKOFHNF_01768, MCKOFHNF_03936, MCKOFHNF_03443, MCKOFHNF_01773, MCKOFHNF_04493, MCKOFHNF_04629